Mergem of  translated to metanetx (mergem v1.1.0) (natJimenez/eukaryo_methods): ethanol degradation II
Organism: an organism or community that the file does not name
3 reactions and 31 genes.

1. ethanol dehydrogenase (MNXR95725)
   ethanol + NAD+ <-> acetaldehyde + NADH + H+  (cytosol)
   Genes: gp_EGW__ONE____TWO____FOUR____THREE____NINE______FOUR____SIX______ONE__ or gp_EGW__ZERO____THREE____TWO____EIGHT____NINE______FOUR____SIX______ONE__ or gp_EGW__ZERO____FOUR____ONE____NINE____SEVEN______FOUR____SIX______ONE__ or gp_EGV__NINE____ONE____NINE____FOUR____NINE______FOUR____SIX______ONE__ or gp_EGW__ONE____FOUR____FOUR____ONE____THREE______FOUR____SIX______ONE__ or gp_EGV__NINE____FIVE____SIX____FOUR____ONE______FOUR____SIX______ONE__ or gp_EGW__ONE____FIVE____ONE____ONE____ONE______FOUR____SIX______ONE__ or gp_EGW__ZERO____THREE____TWO____EIGHT____EIGHT______FOUR____SIX______ONE__ or gp_EGW__ONE____FIVE____ONE____ONE____SEVEN______FOUR____SIX______ONE__

2. aldehyde dehydrogenase (NAD+) (MNXR95749)
   acetaldehyde + H2O + NAD+ -> acetate + NADH + 2 H+  (cytosol)
   Genes: gp_EGW__ZERO____SEVEN____NINE____ONE____SIX______FOUR____SIX______ONE__ or gp_EGW__ZERO____SIX____FIVE____FIVE____SIX______FOUR____SIX______ONE__ or gp_EGW__ZERO____FOUR____ZERO____ZERO____FOUR______FOUR____SIX______ONE__ or gp_EGW__ONE____TWO____FOUR____THREE____NINE______FOUR____SIX______ONE__ or gp_EGW__ZERO____FIVE____EIGHT____FIVE____EIGHT______FOUR____SIX______ONE__ or gp_EGV__NINE____TWO____NINE____ONE____ONE______FOUR____SIX______ONE__ or gp_EGW__ZERO____ONE____TWO____EIGHT____SIX______FOUR____SIX______ONE__ or gp_EGV__NINE____NINE____EIGHT____NINE____FIVE______FOUR____SIX______ONE__ or gp_EGW__ZERO____ONE____TWO____EIGHT____FIVE______FOUR____SIX______ONE__ or gp_EGV__NINE____SEVEN____SEVEN____ZERO____ONE______FOUR____SIX______ONE__ or gp_EGV__NINE____TWO____NINE____TWO____THREE______FOUR____SIX______ONE__ or gp_EGW__ZERO____TWO____FIVE____ONE____SIX______FOUR____SIX______ONE__ or gp_EGW__ONE____TWO____THREE____SIX____FOUR______FOUR____SIX______ONE__ or gp_EGV__NINE____THREE____EIGHT____FOUR____THREE______FOUR____SIX______ONE__ or gp_EGW__ONE____FOUR____TWO____THREE____NINE______FOUR____SIX______ONE__ or gp_EGW__ZERO____SEVEN____FOUR____THREE____ONE______FOUR____SIX______ONE__ or gp_EGV__NINE____ONE____NINE____FOUR____NINE______FOUR____SIX______ONE__ or gp_EGW__ONE____FOUR____TWO____EIGHT____TWO______FOUR____SIX______ONE__ or gp_EGW__ZERO____TWO____FIVE____ONE____SEVEN______FOUR____SIX______ONE__

3. acetyl-CoA synthetase (AMP-forming) (MNXR190571)
   CoA + acetate + ATP -> acetyl-CoA + diphosphate + AMP  (cytosol)
   Genes: gp_EGW__ZERO____THREE____TWO____ONE____EIGHT______FOUR____SIX______ONE__ or gp_EGW__ONE____THREE____ZERO____FIVE____EIGHT______FOUR____SIX______ONE__ or gp_EGW__ZERO____TWO____SEVEN____SIX____FOUR______FOUR____SIX______ONE__ or gp_EGW__ZERO____THREE____TWO____ONE____SEVEN______FOUR____SIX______ONE__ or gp_EGW__ZERO____SIX____EIGHT____SEVEN____SIX______FOUR____SIX______ONE__